Pathway: 2-Oxocarboxylic acid metabolism - Limibacterium fermenti
KEGG pathway lfg01210
Organism: Limibacterium fermenti (Prokaryotes > Bacteria > Bacteroidota > Limibacterium)
Genes are placed on KEGG's reference pathway by orthology. The organism may not use every step.
Only part of this genome's gene assignments is listed here.
Class: Pathway map

Valine/isoleucine biosynthesis, pyruvate => valine / 2-oxobutanoate => isoleucine (module M00019, complete in this genome)
Step 1: Pyruvate => (S)-2-Acetolactate. (S)-2-Acetolactate + CO2 <=> 2 Pyruvate (R00226, EC 2.2.1.6). Catalysed by acetolactate synthase I/II/III large subunit: ilvB (ABNK31_14560); acetolactate synthase I/III small subunit: ilvN (ABNK31_14555).
Step 2: (S)-2-Acetolactate <=> 3-Hydroxy-3-methyl-2-oxobutanoic acid (R05071, EC 1.1.1.86). Catalysed by ketol-acid reductoisomerase: ilvC (ABNK31_14550).
Step 3: 3-Hydroxy-3-methyl-2-oxobutanoic acid => (R)-2,3-Dihydroxy-3-methylbutanoate. (R)-2,3-Dihydroxy-3-methylbutanoate + NADP+ <=> 3-Hydroxy-3-methyl-2-oxobutanoic acid + NADPH + H+ (R04440, EC 1.1.1.86). Catalysed by ketol-acid reductoisomerase: ilvC.
Alternative to steps 2-3: (S)-2-Acetolactate => (R)-2,3-Dihydroxy-3-methylbutanoate. (R)-2,3-Dihydroxy-3-methylbutanoate + NADP+ <=> (S)-2-Acetolactate + NADPH + H+ (R04439, EC 1.1.1.86). Catalysed by ketol-acid reductoisomerase: ilvC.
Step 4: (R)-2,3-Dihydroxy-3-methylbutanoate => 3-Methyl-2-oxobutanoic acid. (R)-2,3-Dihydroxy-3-methylbutanoate <=> 3-Methyl-2-oxobutanoic acid + H2O (R04441, EC 4.2.1.9). Catalysed by dihydroxy-acid dehydratase: ilvD (ABNK31_14565).
Step 5: 3-Methyl-2-oxobutanoic acid <=> L-Valine. Reaction R01214.
Step 6: New starting compound: 2-Oxobutanoate => (S)-2-Aceto-2-hydroxybutanoate. Pyruvate + 2-Oxobutanoate <=> (S)-2-Aceto-2-hydroxybutanoate + CO2 (R08648, EC 2.2.1.6). Catalysed by acetolactate synthase I/II/III large subunit: ilvB; acetolactate synthase I/III small subunit: ilvN.
Step 7: (S)-2-Aceto-2-hydroxybutanoate <=> (R)-3-Hydroxy-3-methyl-2-oxopentanoate (R05069, EC 1.1.1.86). Catalysed by ketol-acid reductoisomerase: ilvC.
Step 8: (R)-3-Hydroxy-3-methyl-2-oxopentanoate => (R)-2,3-Dihydroxy-3-methylpentanoate. (R)-2,3-Dihydroxy-3-methylpentanoate + NADP+ <=> (R)-3-Hydroxy-3-methyl-2-oxopentanoate + NADPH + H+ (R05068, EC 1.1.1.86). Catalysed by ketol-acid reductoisomerase: ilvC.
Step 9: (R)-2,3-Dihydroxy-3-methylpentanoate => (S)-3-Methyl-2-oxopentanoic acid. (R)-2,3-Dihydroxy-3-methylpentanoate <=> (S)-3-Methyl-2-oxopentanoic acid + H2O (R05070, EC 4.2.1.9). Catalysed by dihydroxy-acid dehydratase: ilvD.
Step 10: (S)-3-Methyl-2-oxopentanoic acid <=> L-Isoleucine. Reaction R02199.

Citrate cycle, first carbon oxidation, oxaloacetate => 2-oxoglutarate (module M00010, complete in this genome)
Step 1: Oxaloacetate + Acetyl-CoA => Citrate. Reaction R00351.
Step 2: Citrate => Isocitrate. Citrate <=> cis-Aconitate + H2O (R01325, EC 4.2.1.3). Catalysed by aconitate hydratase A / 2-methylisocitrate dehydratase: ABNK31_16030. Then: Isocitrate <=> cis-Aconitate + H2O (R01900, EC 4.2.1.3). Catalysed by aconitate hydratase A / 2-methylisocitrate dehydratase: ABNK31_16030. Alternatively: Citrate <=> Isocitrate (R01324, EC 4.2.1.3). Catalysed by aconitate hydratase A / 2-methylisocitrate dehydratase: ABNK31_16030.
Step 3: Isocitrate => 2-Oxoglutarate. Reaction R01899 then R00268 or R00267 or R00709.

Isoleucine biosynthesis, pyruvate => 2-oxobutanoate (module M00535, complete in this genome)
Step 1: Pyruvate => (R)-2-Methylmalate. Reaction R07399.
Step 2: (R)-2-Methylmalate => 2-Methylmaleate. (R)-2-Methylmalate <=> 2-Methylmaleate + H2O (R03896, EC 4.2.1.35). Catalysed by 3-isopropylmalate/(R)-2-methylmalate dehydratase large subunit: leuC (ABNK31_14590); 3-isopropylmalate/(R)-2-methylmalate dehydratase small subunit: leuD (ABNK31_14580).
Step 3: 2-Methylmaleate => D-erythro-3-Methylmalate. 2-Methylmaleate + H2O <=> D-erythro-3-Methylmalate (R03898, EC 4.2.1.35). Catalysed by 3-isopropylmalate/(R)-2-methylmalate dehydratase large subunit: leuC; 3-isopropylmalate/(R)-2-methylmalate dehydratase small subunit: leuD.
Step 4: D-erythro-3-Methylmalate => 2-Oxobutanoate. 2-Oxobutanoate + CO2 + NADH + H+ <=> D-erythro-3-Methylmalate + NAD+ (R00994, EC 1.1.1.85). Catalysed by 3-isopropylmalate dehydrogenase: leuB (ABNK31_14570).

Leucine biosynthesis, 2-oxoisovalerate => 2-oxoisocaproate (module M00432, complete in this genome)
Step 1: 3-Methyl-2-oxobutanoic acid + Acetyl-CoA => alpha-Isopropylmalate. Reaction R01213.
Step 2: alpha-Isopropylmalate => (2R,3S)-3-Isopropylmalate. alpha-Isopropylmalate <=> 2-Isopropylmaleate + H2O (R03968, EC 4.2.1.33). Catalysed by 3-isopropylmalate/(R)-2-methylmalate dehydratase large subunit: leuC; 3-isopropylmalate/(R)-2-methylmalate dehydratase small subunit: leuD. Then: (2R,3S)-3-Isopropylmalate <=> 2-Isopropylmaleate + H2O (R04001, EC 4.2.1.33). Catalysed by 3-isopropylmalate/(R)-2-methylmalate dehydratase large subunit: leuC; 3-isopropylmalate/(R)-2-methylmalate dehydratase small subunit: leuD.
Step 3: (2R,3S)-3-Isopropylmalate => 4-Methyl-2-oxopentanoate. (2R,3S)-3-Isopropylmalate + NAD+ <=> (2S)-2-Isopropyl-3-oxosuccinate + NADH + H+ (R04426, EC 1.1.1.85). Catalysed by 3-isopropylmalate dehydrogenase: leuB. Then: 4-Methyl-2-oxopentanoate + CO2 <=> (2S)-2-Isopropyl-3-oxosuccinate (R01652). Non-enzymatic.

Pyruvate oxidation, pyruvate => acetyl-CoA (module M00307, complete in this genome)
Step 1: Pyruvate + Thiamin diphosphate => 2-(alpha-Hydroxyethyl)thiamine diphosphate. Pyruvate + Thiamin diphosphate <=> 2-(alpha-Hydroxyethyl)thiamine diphosphate + CO2 (R00014, EC 2.2.1.6). Catalysed by acetolactate synthase I/II/III large subunit: ilvB; acetolactate synthase I/III small subunit: ilvN.
Step 2: 2-(alpha-Hydroxyethyl)thiamine diphosphate + Enzyme N6-(lipoyl)lysine => [Dihydrolipoyllysine-residue acetyltransferase] S-acetyldihydrolipoyllysine + Thiamin diphosphate. Reaction R03270.
Step 3: [Dihydrolipoyllysine-residue acetyltransferase] S-acetyldihydrolipoyllysine => Acetyl-CoA + Enzyme N6-(dihydrolipoyl)lysine. Acetyl-CoA + Enzyme N6-(dihydrolipoyl)lysine <=> CoA + [Dihydrolipoyllysine-residue acetyltransferase] S-acetyldihydrolipoyllysine (R02569, EC 2.3.1.12). Catalysed by pyruvate dehydrogenase E2 component (dihydrolipoyllysine-residue acetyltransferase): ABNK31_08435.
Alternative to steps 1-3: Pyruvate => Acetyl-CoA. Pyruvate + CoA + NAD+ <=> Acetyl-CoA + CO2 + NADH + H+ (R00209, EC 1.2.1.104). Catalysed by dihydrolipoyl dehydrogenase: lpdA (ABNK31_03840), lpdA (ABNK31_06075); pyruvate dehydrogenase E2 component (dihydrolipoyllysine-residue acetyltransferase): ABNK31_08435. Alternatively: 2 Reduced ferredoxin + Acetyl-CoA + CO2 + 2 H+ <=> 2 Oxidized ferredoxin + Pyruvate + CoA (R01196, EC 1.2.7.1). Catalysed by pyruvate-ferredoxin/flavodoxin oxidoreductase: nifJ (ABNK31_12835). Alternatively: Pyruvate + CoA + Oxidized flavodoxin <=> Acetyl-CoA + CO2 + Reduced flavodoxin (R10866, EC 1.2.8.1). Catalysed by pyruvate-ferredoxin/flavodoxin oxidoreductase: nifJ.
Step 4: Enzyme N6-(dihydrolipoyl)lysine => Enzyme N6-(lipoyl)lysine. Enzyme N6-(dihydrolipoyl)lysine + NAD+ <=> Enzyme N6-(lipoyl)lysine + NADH + H+ (R07618, EC 1.8.1.4). Catalysed by dihydrolipoyl dehydrogenase: lpdA.

Further reactions
N-Acetyl-L-glutamate => N-Acetyl-L-glutamate 5-phosphate. ATP + N-Acetyl-L-glutamate <=> ADP + N-Acetyl-L-glutamate 5-phosphate (R02649, EC 2.7.2.8). Catalysed by acetylglutamate kinase: argB (ABNK31_13000).
N-Acetyl-L-glutamate 5-phosphate => N-Acetyl-L-glutamate 5-semialdehyde. N-Acetyl-L-glutamate 5-semialdehyde + Orthophosphate + NADP+ <=> N-Acetyl-L-glutamate 5-phosphate + NADPH + H+ (R03443, EC 1.2.1.38). Catalysed by N-acetyl-gamma-glutamyl-phosphate reductase: argC (ABNK31_13015).
2-Oxoglutarate => Succinyl-CoA. 2-Oxoglutarate + CoA + NAD+ <=> Succinyl-CoA + CO2 + NADH + H+ (R08549, EC 1.2.1.105). Catalysed by dihydrolipoyl dehydrogenase: lpdA.
2-Oxoadipate => Glutaryl-CoA. 2-Oxoadipate + CoA + NAD+ <=> Glutaryl-CoA + CO2 + NADH + H+ (R01933, EC 1.2.1.-). Catalysed by dihydrolipoyl dehydrogenase: lpdA.
3-Methyl-2-oxobutanoic acid => 2-Methylpropanoyl-CoA. 3-Methyl-2-oxobutanoic acid + CoA + NAD+ <=> 2-Methylpropanoyl-CoA + CO2 + NADH + H+ (R01210, EC 1.2.1.25). Catalysed by dihydrolipoyl dehydrogenase: lpdA.
(S)-3-Methyl-2-oxopentanoic acid => (S)-2-Methylbutanoyl-CoA. (S)-3-Methyl-2-oxopentanoic acid + CoA + NAD+ <=> (S)-2-Methylbutanoyl-CoA + CO2 + NADH + H+ (R03171, EC 1.2.1.25). Catalysed by dihydrolipoyl dehydrogenase: lpdA.
alpha-Isopropylmalate => (2R,3S)-3-Isopropylmalate. (2R,3S)-3-Isopropylmalate <=> alpha-Isopropylmalate (R10170, EC 4.2.1.33). Catalysed by 3-isopropylmalate/(R)-2-methylmalate dehydratase large subunit: leuC; 3-isopropylmalate/(R)-2-methylmalate dehydratase small subunit: leuD.
(2R,3S)-3-Isopropylmalate => 4-Methyl-2-oxopentanoate. (2R,3S)-3-Isopropylmalate + NAD+ <=> 4-Methyl-2-oxopentanoate + CO2 + NADH + H+ (R10052, EC 1.1.1.85). Catalysed by 3-isopropylmalate dehydrogenase: leuB.
4-Methyl-2-oxopentanoate => 3-Methylbutanoyl-CoA. 4-Methyl-2-oxopentanoate + CoA + NAD+ <=> 3-Methylbutanoyl-CoA + CO2 + NADH + H+ (R01651, EC 1.2.1.25). Catalysed by dihydrolipoyl dehydrogenase: lpdA.
2-(2'-Methylthio)ethylmalic acid <=> 3-(2'-Methylthio)ethylmalic acid (R08620, EC 4.2.1.170). Catalysed by 3-isopropylmalate/(R)-2-methylmalate dehydratase large subunit: leuC.
2-(3'-Methylthio)propylmalic acid <=> 3-(3'-Methylthio)propylmalic acid (R08624, EC 4.2.1.170). Catalysed by 3-isopropylmalate/(R)-2-methylmalate dehydratase large subunit: leuC.
2-(4'-Methylthio)butylmalic acid <=> 3-(4'-Methylthio)butylmalic acid (R08628, EC 4.2.1.170). Catalysed by 3-isopropylmalate/(R)-2-methylmalate dehydratase large subunit: leuC.
2-(5'-Methylthio)pentylmalic acid <=> 3-(5'-Methylthio)pentylmalic acid (R08634, EC 4.2.1.170). Catalysed by 3-isopropylmalate/(R)-2-methylmalate dehydratase large subunit: leuC.
2-(6'-Methylthio)hexylmalic acid <=> 3-(6'-Methylthio)hexylmalic acid (R08641, EC 4.2.1.170). Catalysed by 3-isopropylmalate/(R)-2-methylmalate dehydratase large subunit: leuC.
2-(7'-Methylthio)heptylmalic acid <=> 3-(7'-Methylthio)heptylmalic acid (R08645, EC 4.2.1.170). Catalysed by 3-isopropylmalate/(R)-2-methylmalate dehydratase large subunit: leuC.

Modules complete in this genome
Valine/isoleucine biosynthesis, pyruvate => valine / 2-oxobutanoate => isoleucine (M00019)
Citrate cycle, first carbon oxidation, oxaloacetate => 2-oxoglutarate (M00010)
Isoleucine biosynthesis, pyruvate => 2-oxobutanoate (M00535)
Leucine biosynthesis, 2-oxoisovalerate => 2-oxoisocaproate (M00432)
Pyruvate oxidation, pyruvate => acetyl-CoA (M00307)
